EMBL GEMs Prevotella loescheii DSM 19665 JCM 12249 ATCC 15930: Exchange and demand reactions
Organism: Prevotella loescheii DSM 19665 JCM 12249 ATCC 15930
148 reactions.

Boundary reactions, extracellular space, both ways: D-Glucose; H2O; 2',3'-Cyclic AMP; 2',3'-Cyclic CMP; 2',3'-Cyclic GMP; 2',3'-Cyclic UMP; H+; 2-Oxobutanoate; L-Leucine; 3'-AMP; 3'-cmp; 3'-GMP; 3-Methylbutanoic acid; L-alanine-D-glutamate-meso-2,6-diaminoheptanedioate; 3'-UMP; 4-Hydroxy-L-threonine; Chloride; 5-Dehydro-D-gluconate; 6-Phospho-D-gluconate; L-Arabinose; L Arabinitol; Acetaldehyde; Acetate; Choline; N-Acetyl-D-mannosamine; Phosphate; Adenosine; Inosine; Ammonium; Adenine; D-Alanyl-D-alanine; L-Cysteine; D-Alanine; L-Glutamine; L-Arginine; Cys-Gly; Maltose; Maltotriose; Starch n=1200 repeat units (300 repeat units amylose, 900 repeat units amylopectin, corresponds to potatoe starch); Amylose (n=300 repeat units, alpha-1,4-glc); D Arabinose; Fe3+; L-Lysine; L-Aspartate; Potassium; L-Proline; Cellobiose; Methanol; Butyrate (n-C4:0); Benzoate; Calcium; Choline sulfate; Citrate; Magnesium; Mn2+; Co2+; Zinc; Formate; Oxalate; CO2; Cu2+; O2; L-Glutamate; Cytidine; Deoxyadenosine; Deoxyinosine; Decanoate (n-C10:0); Deoxycytidine; Deoxyguanosine; D-Lactate; Deoxyuridine; Phosphoethanolamine KDO(2)-lipid (A); D-Galacturonate; Ethanolamine; Ethanol; H2; Fe2+; Enterochelin; Fe-enterobactin; L-Fucose; D-Galactose; L-Galactonate; Galactomannan(n=4 repeat units mannose, alpha-1,4 man); Galactomannan (n=600 repeat units mannose, alpha-1,4 man); Galactomannan(n=6 repeat units mannose, alpha-1,4 man); Galactitol; Reduced glutathione; D-Gluconate; D-Glucuronate; Beta-1,3/1,4-glucan (Barley, n=6, Glc beta1->3,4 Glc); Beta-1,3/1,4-glucan (Barley, n=4, Glc beta1->3,4 Glc); Glycerol 3-phosphate; Glycolate; Glycogen (n=1500 repeat units) (glc alpha 1,4/6 glc); Glycerol; Guanosine; Oxidized glutathione; Hydrogen peroxide; Guanine; Hydrogen sulfide; L-Histidine; 4-Hydroxyphenylacetate; Hypoxanthine; Isobutyrate; L-Isoleucine; KDO(2)-lipid IV(A); Lactose; Laminaribiose; Laminarin (n=30 repeat units, beta -1,3 glc); D-Mannose 1-phosphate; Mannotriose (beta-1,4); Undecaprenyl-diphospho-N-acetylmuramoyl-(N-acetylglucosamine)-L-ala-D-glu-meso-2,6-diaminopimeloyl-D-ala-D-ala; Undecaprenyl diphosphate; Nitrous oxide; Nitrite; Nitrate; Nitric oxide; Uridine; Undecaprenyl diphosphate galactose-rhamnose-mannose-abequose-acetyl; Octanoate (n-C8:0); Propionate (n-C3:0); L-Prolinylglycine; Pullulan (n=1200 repeat units, alpha-1,4 and alph-1,6 bounds); Pyruvate; Sulfate; L-Valine; Raffinose; Ribitol; Spermidine; D-Ribose; Salmochelin-S4-Fe-III; Salmochelin-S4; D-Sorbitol; Sulfite; D-tartrate; Thiamin; Thymidine; Thymine; Toluene; Thiosulfate; Undecaprenyl phosphate; Uracil; Xanthine; Xanthosine; Xylan (4 backbone units, 1 glcur side chain); Xylotriose; Xylobiose.
Boundary reactions, cytosol, leaves the system: 4-hydroxy-5-methyl-3(2H)-furanone.